One subsystem of HOT1A3_Union_gapfill_model_SEED_model (wosnat/HOT1A3-model), a genome-scale metabolic model of an organism or community that the file does not name: 20 reactions and 15 genes.
The model file names no subsystems; reactions are grouped by the subsystem or pathway that their identifiers have in BiGG, VMH, KEGG or MetaCyc, so a group may be only a fragment of its pathway.

1. 1-Deoxy-D-xylulose-5-phosphate isomeroreductase, EC 1.1.1.267
   NADP + 2-C-methyl-D-erythritol4-phosphate ⇌ NADPH + H+ + 1-deoxy-D-xylulose5-phosphate  (cytosol_0)
   Genes: ACZ81_RS04860

2. ATP R 5 diphosphomevalonate carboxy lyase adding ATP isopentenyl diphosphate forming, EC 4.1.1.33
   ATP + 5-diphosphomevalonate → ADP + Phosphate + CO2 + Isopentenyldiphosphate  (cytosol_0)
   Genes: ACZ81_RS18340

3. trans trans Farnesyl diphosphate isopentenyl diphosphate farnesyltranstransferase, EC 2.5.1.29
   Isopentenyldiphosphate + Farnesyldiphosphate → PPi + H+ + Geranylgeranyl diphosphate  (cytosol_0)
   Genes: ACZ81_RS02670

4. Dimethylallyl-diphosphate:isopentenyl-diphosphate, EC 2.5.1.1
   Isopentenyldiphosphate + DMAPP → PPi + H+ + Geranyldiphosphate  (cytosol_0)
   Genes: ACZ81_RS12995 or ACZ81_RS02670

5. Geranyl-diphosphate:isopentenyl-diphosphate geranyltrans-transferase, EC 2.5.1.10
   Isopentenyldiphosphate + Geranyldiphosphate → PPi + H+ + Farnesyldiphosphate  (cytosol_0)
   Genes: ACZ81_RS02670 or ACZ81_RS12995

6. Undecaprenyl diphosphate synthase, EC 2.5.1.31
   8 Isopentenyldiphosphate + Farnesyldiphosphate → 8 PPi + 8 H+ + Bactoprenyl diphosphate  (cytosol_0)
   Genes: ACZ81_RS04850

7. 2E 6E farnesyl diphosphate isopentenyl diphosphate farnesyltranstransferase adding 5 isopentenyl units, EC 2.5.1.90
   5 Isopentenyldiphosphate + Farnesyldiphosphate → 5 PPi + 5 H+ + Farnesylfarnesylgeraniol  (cytosol_0)
   Genes: ACZ81_RS02670

8. 2E 6E farnesyl diphosphate isopentenyl diphosphate cistransferase adding 8 isopentenyl units, EC 2.5.1.31
   7 Isopentenyldiphosphate + trans,trans,cis-Geranylgeranyl diphosphate → 7 PPi + 7 H+ + Bactoprenyl diphosphate  (cytosol_0)
   Genes: ACZ81_RS04850

9. CTP: 2-C-Methyl-D-erythritol 4-phosphate cytidylyltransferase, EC 2.7.7.60
   CTP + 2-C-methyl-D-erythritol4-phosphate → PPi + 4--cytidine5-diphospho-2-C-methyl-D-erythritol  (cytosol_0)
   Genes: ACZ81_RS02745

10. ATP 4 Cytidine 5 diphospho 2 C methyl D erythritol 2 phosphotransferase, EC 2.7.1.148
   ATP + 4--cytidine5-diphospho-2-C-methyl-D-erythritol → ADP + H+ + 2-phospho-4--cytidine5-diphospho-2-C-methyl-D-erythritol  (cytosol_0)
   Genes: ACZ81_RS07315

11. 2 Phospho 4 cytidine 5 diphospho 2 C methyl D erythritol CMP lyase cyclizing, EC 4.6.1.12
   2-phospho-4--cytidine5-diphospho-2-C-methyl-D-erythritol ⇌ CMP + 2-C-methyl-D-erythritol2-4-cyclodiphosphate  (cytosol_0)
   Genes: ACZ81_RS02740

12. (E)-4-hydroxy-3-methylbut-2-en-1-yl-diphosphate:oxidized ferredoxinoxidoreductase (hydrating), EC 1.17.7.1
   2 H+ + 2-C-methyl-D-erythritol2-4-cyclodiphosphate + 2 Reducedferredoxin → H2O + 1-Hydroxy-2-methyl-2-butenyl 4-diphosphate + 2 Oxidizedferredoxin  (cytosol_0)
   Genes: ACZ81_RS13475

13. dimethyallyl diphosphate:NADP+ oxidoreductase, EC 1.17.1.2
   NADPH + H+ + 1-Hydroxy-2-methyl-2-butenyl 4-diphosphate → H2O + NADP + DMAPP  (cytosol_0)
   Genes: ACZ81_RS13240

14. 1-hydroxy-2-methyl-2-(E)-butenyl 4-diphosphate reductase (dmpp), EC 1.17.1.2
   NADH + H+ + 1-Hydroxy-2-methyl-2-butenyl 4-diphosphate → H2O + NAD + DMAPP  (cytosol_0)
   Genes: ACZ81_RS13240

15. isopentenyl diphosphate NAD plus oxidoreductase, EC 1.17.1.2
   NADH + H+ + 1-Hydroxy-2-methyl-2-butenyl 4-diphosphate → H2O + NAD + Isopentenyldiphosphate  (cytosol_0)
   Genes: ACZ81_RS13240

16. isopentenyl-diphosphate:NAD(P)+ oxidoreductase, EC 1.17.1.2
   NADPH + H+ + 1-Hydroxy-2-methyl-2-butenyl 4-diphosphate → H2O + NADP + Isopentenyldiphosphate  (cytosol_0)
   Genes: ACZ81_RS13240

17. CAAX protease, EC 3.4.22.-, 3.4.24.84
   H2O + S-Farnesyl protein ⇌ Peptide + Protein C-terminal S-farnesyl-L-cysteine  (cytosol_0)
   Genes: ACZ81_RS13865 or ACZ81_RS14275

18. Mevalonate NADP plus oxidoreductase CoA acylating, EC 1.1.1.34
   2 NADPH + 2 H+ + HMG-CoA → 2 NADP + CoA + Mevalonic acid  (cytosol_0)
   Genes: ACZ81_RS03575

19. ATP:(R)-mevalonate 5-phosphotransferase, EC 2.7.1.36
   ATP + Mevalonic acid → ADP + H+ + 5-phosphomevalonate  (cytosol_0)
   Genes: ACZ81_RS18205

20. Mevalonate NAD plus oxidoreductase CoA acetylating, EC 1.1.1.88
   2 NAD + CoA + Mevalonic acid ⇌ 2 NADH + 2 H+ + HMG-CoA  (cytosol_0)
   Genes: ACZ81_RS03575 or ACZ81_RS17610

Subsystem: Terpenoid backbone biosynthesis